SRR9275397.asm1 (Gibbons-Lab/2021_microbiome_course_data): Purine metabolism
Organism: an organism or community that the file does not name
10 reactions and 7 genes.
The model file names no subsystems; reactions are grouped by the subsystem or pathway that their identifiers have in BiGG, VMH, KEGG or MetaCyc, so a group may be only a fragment of its pathway.

reaction | equation | compartment | EC | gene rule | PMID
DGTP:pyruvate 2-O-phosphotransferase, cytosol | DGDP + H+ + Phosphoenolpyruvate → DGTP + Pyruvate | cytosol | 2.7.1.40 | k141_78_271 | -
ANTDR | ATP + Reduced FMN → DATP + FMN C17H19N4O9P + H2O | cytosol | - | k141_64_38 | -
AP3S | ADP + ATP + 4 H+ → P1,P3-Bis(5-adenosyl) triphosphate + Diphosphate | cytosol | - | k141_17_15 | -
TPHAP | H2O + P1,P3-Bis(5-adenosyl) triphosphate → ADP + AMP + 5 H+ | cytosol | - | - | -
Deoxyguanosine kinase | ATP + Deoxyguanosine → ADP + DGMP + H+ | cytosol | 2.7.1.113, 2.7.1.145, 2.7.1.74 | k141_64_28 | -
GDPDPKE | ATP + GTP + 6 H+ → AMP + PppGpp | cytosol | - | k141_134_230 | -
PPGPPDPE | H2O + PppGpp → GTP + 7 H+ + Diphosphate | cytosol | - | k141_134_230 | -
Nucleoside diphosphate kinase  ATPIDP | ATP + IDP ⇌ ADP + ITP | cytosol | 2.7.4.6 | k141_64_66 or k141_75_13 | -
RNTR2_2 | Reduced FMN + GTP → DGTP + FMN C17H19N4O9P + H2O | cytosol | - | k141_64_38 | -
DATP:pyruvate O2-phosphotransferase Purine metabolism EC:2.7.1.40 | DADP + H+ + Phosphoenolpyruvate → DATP + Pyruvate | cytosol | 2.7.1.40 | k141_78_271 | -

Genes: k141_78_271, k141_64_38, k141_17_15, k141_64_28, k141_134_230, k141_64_66, k141_75_13